Cardiolipin Biosynthesis CL(14:0/i-14:0/a-21:0/i-24:0) (SMP0277536)

Organism: Mus musculus
Category: Metabolite Pathway / Metabolic

Summary
Cardiolipin (CL) is an important component of the inner mitochondrial membrane where it constitutes about 20% of the total lipid composition. It is essential for the optimal function of numerous enzymes that are involved in mitochondrial energy metabolism (Wikipedia). Cardiolipin biosynthesis occurs mainly in the mitochondria, but there also exists an alternative synthesis route for CDP-diacylglycerol that takes place in the endoplasmic reticulum. This second route may supplement this pathway. All membrane-localized enzymes are coloured dark green in the image. First, dihydroxyacetone phosphate (or glycerone phosphate) from glycolysis is used by the cytosolic enzyme glycerol-3-phosphate dehydrogenase [NAD(+)] to synthesize sn-glycerol 3-phosphate. Second, the mitochondrial outer membrane enzyme glycerol-3-phosphate acyltransferase esterifies an acyl-group to the sn-1 position of sn-glycerol 3-phosphate to form 1-acyl-sn-glycerol 3-phosphate (lysophosphatidic acid or LPA). Third, the enzyme 1-acyl-sn-glycerol-3-phosphate acyltransferase converts LPA into phosphatidic acid (PA or 1,2-diacyl-sn-glycerol 3-phosphate) by esterifying an acyl-group to the sn-2 position of the glycerol backbone. PA is then transferred to the inner mitochondrial membrane to continue cardiolipin synthesis. Fourth, magnesium-dependent phosphatidate cytidylyltransferase catalyzes the conversion of PA into CDP-diacylglycerol. Fifth, CDP-diacylglycerol--glycerol-3-phosphate 3-phosphatidyltransferase synthesizes phosphatidylglycerophosphate (PGP). Sixth, phosphatidylglycerophosphatase and protein-tyrosine phosphatase dephosphorylates PGP to form phosphatidylglycerol (PG). Last, cardiolipin synthase catalyzes the synthesis of cardiolipin by transferring a phosphatidyl group from a second CDP-diacylglycerol to PG. It requires a divalent metal cation cofactor.

References
PMID 3027100, PMID 3755721, PMID 3015943, PMID 1721057, PMID 16682971, PMID 16141072